One subsystem of 89152.0 (lanl/friendlyNets), a genome-scale metabolic model of Peptacetobacter hiranonis: 10 reactions and 6 genes.
The model file names no subsystems; reactions are grouped by the subsystem or pathway that their identifiers have in BiGG, VMH, KEGG or MetaCyc, so a group may be only a fragment of its pathway.

reaction | equation | compartment | EC | gene rule | PMID
2-amino-4-hydroxy-6-hydroxymethyl-7,8-dihydropteridine-diphosphate:4-aminobenzoate 2-amino-4-hydroxydihydropteridine-6-methenyltransferase | ABEE + 2-Amino-4-hydroxy-6-hydroxymethyl-7-8-dihydropteridinediphosphate → PPi + H+ + Dihydropteroate | cytosol | 2.5.1.15 | folP [WP_006439145.1] | -
2-amino-4-hydroxy-6-hydroxymethyl-7,8-dihydropteridine:4-aminobenzoate 2-amino-4-hydroxydihydropteridine-6-methenyltransferase | ABEE + 6-hydroxymethyl dihydropterin ⇌ H2O + Dihydropteroate | cytosol | 2.5.1.15 | folP [WP_006439145.1] | -
7,8-dihydropteroate:L-glutamate ligase (ADP-forming) | ATP + L-Glutamate + Dihydropteroate → Dihydrofolate + ADP + Phosphate + H+ | cytosol | 6.3.2.12, 6.3.2.17 | KGNDJEFE_RS02620 [WP_006439659.1] and KGNDJEFE_RS02620 [WP_006439659.1] | -
GTP 8,9-hydrolase | H2O + GTP → Formamidopyrimidine nucleoside triphosphate | cytosol | 3.5.4.16 | folE [WP_006439144.1] | -
formamidopyrimidine nucleoside triphosphate amidohydrolase | Formamidopyrimidine nucleoside triphosphate + H2O ⇌ 2,5-Diaminopyrimidine nucleoside triphosphate + Formate + H+ | cytosol | 3.5.4.16 | folE [WP_006439144.1] | -
2,5-Diaminopyrimidine nucleoside triphosphate mutase | 2,5-Diaminopyrimidine nucleoside triphosphate ⇌ 2,5-Diamino-6-(5'-triphosphoryl-3',4'-trihydroxy-2'-oxopentyl)- amino-4-oxopyrimidine | cytosol | 3.5.4.16 | folE [WP_006439144.1] | -
2-Amino-4-hydroxy-6-(erythro-1,2,3-trihydroxypropyl) dihydropteridine triphosphate hydrolase | 2,5-Diamino-6-(5'-triphosphoryl-3',4'-trihydroxy-2'-oxopentyl)- amino-4-oxopyrimidine → 7,8-Dihydroneopterin 3'-triphosphate + H2O | cytosol | 3.5.4.16 | KGNDJEFE_RS08375 [WP_006439153.1] or folE [WP_006439144.1] | -
2-Amino-4-hydroxy-6-(erythro-1,2,3-trihydroxypropyl) dihydropteridine triphosphate phosphohydrolase (alkaline optimum) | 3 H2O + 7,8-Dihydroneopterin 3'-triphosphate → 3 Phosphate + 3 H+ + Dihydroneopterin | cytosol | 3.1.3.1 | KGNDJEFE_RS02040 [WP_006439004.1] | -
2-amino-4-hydroxy-6-(D-erythro-1,2,3-trihydroxypropyl)-7,8-dihydropteridine glycolaldehyde-lyase | Dihydroneopterin ⇌ Glycolaldehyde + 6-hydroxymethyl dihydropterin | cytosol | 4.1.2.25 | folB [WP_006439146.1] | -
Tetrahydrofolate:L-glutamate gamma-ligase (ADP-forming) | ATP + L-Glutamate + Tetrahydrofolate → THF-L-glutamate + ADP + Phosphate + H+ | cytosol | 6.3.2.17 | KGNDJEFE_RS02620 [WP_006439659.1] | -

Subsystem: Folate biosynthesis